Phenylalanine, tyrosine and tryptophan biosynthesis in Shigella flexneri 2a str. 301
Subsystem of KBase model GCF_000006925.2, a genome-scale metabolic model of Shigella flexneri 2a str. 301. It holds 19 reactions and 18 genes.
The model file names no subsystems; reactions are grouped by the subsystem or pathway that their identifiers have in BiGG, VMH, KEGG or MetaCyc, so a group may be only a fragment of its pathway.

1. ATP:shikimate 3-phosphotransferase, EC 2.7.1.71
   ATP + Shikimate <=> ADP + H+ + 3-phosphoshikimate  (cytosol)
   Genes: aroK or aroL

2. Phosphoenolpyruvate:3-phosphoshikimate 5-O-(1-carboxyvinyl)-transferase, EC 2.5.1.19
   Phosphoenolpyruvate + 3-phosphoshikimate <=> Phosphate + 5-O--1-Carboxyvinyl-3-phosphoshikimate  (cytosol)
   Genes: aroA

3. 5-O-(1-Carboxyvinyl)-3-phosphoshikimate phosphate-lyase (chorismate-forming), EC 4.2.3.5
   5-O--1-Carboxyvinyl-3-phosphoshikimate => Phosphate + Chorismate  (cytosol)
   Genes: aroC

4. Chorismate pyruvate-lyase (amino-accepting), EC 4.1.3.27
   L-Glutamine + Chorismate => Pyruvate + L-Glutamate + H+ + Anthranilate  (cytosol)
   Genes: trpD and trpE

5. N-(5-Phospho-D-ribosyl)anthranilate:pyrophosphate phosphoribosyl-transferase, EC 2.4.2.18
   Anthranilate + PRPP => PPi + H+ + N-5-phosphoribosyl-anthranilate  (cytosol)
   Genes: trpD

6. N-(5-Phospho-beta-D-ribosyl)anthranilate ketol-isomerase, EC 5.3.1.24
   N-5-phosphoribosyl-anthranilate <=> 1-(2-carboxyphenylamino)-1-deoxyribulose 5-phosphate  (cytosol)
   Genes: trpC

7. 1-(2-Carboxyphenylamino)-1-deoxy-D-ribulose-5-phosphate carboxy-lyase(cyclizing), EC 4.1.1.48
   H+ + 1-(2-carboxyphenylamino)-1-deoxyribulose 5-phosphate => H2O + CO2 + Indoleglycerol phosphate  (cytosol)
   Genes: trpC

8. (1S,2R)-1-C-(indol-3-yl)glycerol 3-phosphate D-glyceraldehyde-3-phosphate-lyase, EC 4.1.2.8, 4.2.1.20
   Indoleglycerol phosphate <=> Glyceraldehyde3-phosphate + indol  (cytosol)
   Genes: trpA and trpB

9. L-serine hydro-lyase (adding indole; L-tryptophan-forming), EC 4.2.1.122, 4.2.1.20
   L-Serine + indol => H2O + L-Tryptophan  (cytosol)
   Genes: trpA and trpB

10. chorismate pyruvate-lyase (amino-accepting; anthranilate-forming), EC 4.1.3.27
   NH3 + Chorismate => H2O + Pyruvate + H+ + Anthranilate  (cytosol)
   Genes: trpD and trpE

11. Chorismate pyruvatemutase, EC 5.4.99.5
   Chorismate => Prephenate  (cytosol)

12. Prephenate:NAD+ oxidoreductase(decarboxylating), EC 1.3.1.12
   NAD + Prephenate => NADH + CO2 + p-hydroxyphenylpyruvate  (cytosol)
   Genes: tyrA

13. Prephenate:NADP+ oxidoreductase(decarboxylating), EC 1.3.1.13
   NADP + Prephenate => NADPH + CO2 + p-hydroxyphenylpyruvate  (cytosol)
   Genes: tyrA

14. prephenate hydro-lyase (decarboxylating; phenylpyruvate-forming), EC 4.2.1.51, 4.2.1.91
   H+ + Prephenate => H2O + CO2 + Phenylpyruvate  (cytosol)
   Genes: pheA

15. L-arogenate:2-oxoglutarate aminotransferase, EC 2.6.1.57, 2.6.1.78
   Oxaloacetate + Pretyrosine <=> L-Aspartate + Prephenate  (cytosol)
   Genes: tyrB

16. Shikimate:NADP+ 3-oxidoreductase, EC 1.1.1.25, 1.1.1.282
   NADP + Shikimate <=> NADPH + H+ + 3-Dehydroshikimate  (cytosol)
   Genes: aroE or aroE

17. Phosphoenolpyruvate:D-erythrose-4-phosphate C-(1-carboxyvinyl)transferase (phosphate hydrolysing, 2-carboxy-2-oxoethyl-forming), EC 2.5.1.54, 4.1.2.15
   H2O + Phosphoenolpyruvate + D-Erythrose4-phosphate => Phosphate + DAHP  (cytosol)
   Genes: aroG and aroF and aroH

18. 2-Dehydro-3-deoxy-D-arabino-heptonate 7-phosphate phosphate-lyase (cyclyzing), EC 4.2.3.4
   DAHP => Phosphate + 5-Dehydroquinate  (cytosol)
   Genes: aroB

19. 3-Dehydroquinate hydro-lyase, EC 4.2.1.10
   5-Dehydroquinate => H2O + 3-Dehydroshikimate  (cytosol)
   Genes: aroD

Genes: trpA, trpB, aroK, aroL, tyrA, aroB, trpD, trpE, aroE, pheA, aroC, tyrB, trpC, aroA, aroD, aroG, aroF, aroH